output_orthofinder_from_HS (PaulineGHG/aucomana): C4 photosynthetic carbon assimilation cycle, NAD-ME type
Organism: an organism or community that the file does not name
6 reactions and 7 genes.

1. malate dehydrogenase (oxaloacetate-decarboxylating)
   (S)-malate + NAD+ -> pyruvate + CO2 + NADH  (cytosol)
   Genes: EC042_1612

2. aspartate transaminase
   L-aspartate + 2-oxoglutarate <-> oxaloacetate + L-glutamate  (cytosol)
   Genes: EC042_1019

3. aspartate transaminase
   2-oxoglutarate + L-aspartate <-> oxaloacetate + L-glutamate  (cytosol)
   Genes: EC042_1019

4. malate dehydrogenase (oxaloacetate-decarboxylating)
   (S)-malate + NAD+ <-> oxaloacetate + NADH + H+  (cytosol)
   Genes: (EC042_3521) or (EC042_0891) or (EC042_1612)

5. phosphoenolpyruvate carboxylase
   phosphoenolpyruvate + hydrogencarbonate -> phosphate + oxaloacetate  (cytosol)
   Genes: EC042_4331

6. carbonic anhydrase
   hydrogencarbonate + H+ <-> CO2 + H2O  (cytosol)
   Genes: (EC042_0125) or (EC042_0376)